AGORA2 Escherichia coli PA8: Lysine metabolism
Organism: Escherichia coli PA8
15 reactions and 12 genes.

1. 4-hydroxy-tetrahydrodipicolinate synthase (4HTHDS)
   L-Aspartate 4-semialdehyde + Pyruvate <-> 4-hydroxy-tetrahydrodipicolinate + H2O + H+  (cytosol)
   Genes: 1005492.3.3462.peg

2. 4-hydroxy-tetrahydrodipicolinate reductase (4HTHDR)
   4-hydroxy-tetrahydrodipicolinate + H+ + NADH <-> H2O + NAD+ + 2,3,4,5-Tetrahydrodipicolinate  (cytosol)
   Genes: 1005492.3.339.peg

3. tetrahydrodipicolinate succinylase (THDPS), EC 2.3.1.117
   H2O + Succinyl-CoA + 2,3,4,5-Tetrahydrodipicolinate -> CoA + N-Succinyl-2-L-amino-6-oxoheptanedioate  (cytosol)
   Genes: 1005492.3.479.peg

4. succinyldiaminopimelate transaminase (SDPTA), EC 2.6.1.17
   2-Oxoglutarate + N-Succinyl-LL-2,6-diaminoheptanedioate <-> L-glutamate + N-Succinyl-2-L-amino-6-oxoheptanedioate  (cytosol)
   Genes: 1005492.3.4369_8.peg

5. 5-aminopentanoate:2-oxoglutarate aminotransferase (APTNAT), EC 2.6.1.48
   5-Aminopentanoate + 2-Oxoglutarate <-> L-glutamate + 5-Oxopentanoate  (cytosol)

6. glutarate-semialdehyde:NAD+ oxidoreductase (OXPTNDH), EC 1.2.1.20
   H2O + NAD+ + 5-Oxopentanoate <-> Glutarate + 2 H+ + NADH  (cytosol)

7. glutaryl-CoA synthetase (GLCOAS), EC 6.2.1.6
   ATP + CoA + Glutarate -> ADP + glutaryl-CoA(5-) + phosphate  (cytosol)

8. N-acetyl-L,L-diaminopimelate deacetylase (DAPDA), EC 3.5.1.47
   H2O + N6-Acetyl-LL-2,6-diaminoheptanedioate <-> LL-2,6-Diaminoheptanedioate + Acetate  (cytosol)
   Genes: 1005492.3.4854_17.peg

9. diaminopimelate epimerase (DAPE), EC 5.1.1.7
   LL-2,6-Diaminoheptanedioate <-> meso-2,6-Diaminoheptanedioate  (cytosol)
   Genes: ECPA8_RS02160

10. diaminopimelate decarboxylase (DAPDC), EC 4.1.1.20
   meso-2,6-Diaminoheptanedioate + H+ -> CO2 + L-lysine  (cytosol)
   Genes: 1005492.3.3082_21.peg or 1005492.3.4871_22.peg

11. Lysine 2,3-aminomutase (EC 5.4.3.2) (LYSAM)
   L-lysine <-> (3S)-3,6-Diaminohexanoate  (cytosol)
   Genes: ECPA8_RS00570

12. lysine decarboxylase (LYSDC), EC 4.1.1.18
   H+ + L-lysine -> 1,5-Diaminopentane + CO2  (cytosol)
   Genes: ECPA8_RS00640 or ECPA8_RS21430

13. Cadaverine aminotranferase (DAPAT)
   1,5-Diaminopentane + 2-Oxoglutarate -> L-glutamate + H2O + H+ + Piperideine  (cytosol)

14. Piperideine dehydrogenase (PPRDNDH), EC 1.5.1
   2 H2O + NAD+ + Piperideine -> 5-Aminopentanoate + H+ + NADH  (cytosol)

15. succinyl-diaminopimelate desuccinylase (SDPDS), EC 3.5.1.18
   H2O + N-Succinyl-LL-2,6-diaminoheptanedioate -> LL-2,6-Diaminoheptanedioate + Succinate  (cytosol)
   Genes: 1005492.3.3455.peg

Genes: 1005492.3.339.peg, 1005492.3.3462.peg, 1005492.3.4854_17.peg, 1005492.3.3082_21.peg, 1005492.3.4871_22.peg, ECPA8_RS02160, ECPA8_RS00570, ECPA8_RS00640, ECPA8_RS21430, 1005492.3.3455.peg, 1005492.3.4369_8.peg, 1005492.3.479.peg